Cardiolipin Biosynthesis CL(20:4(5Z,8Z,11Z,14Z)/16:0/18:1(9Z)/20:4(5Z,8Z,11Z,14Z)) (SMP0681909)

Organism: Rattus norvegicus
Category: Metabolite Pathway / Metabolic
Propagated by homology from SMP023351

Summary
Cardiolipin (CL) is an important component of the inner mitochondrial membrane where it constitutes about 20% of the total lipid composition. It is essential for the optimal function of numerous enzymes that are involved in mitochondrial energy metabolism (Wikipedia). Cardiolipin biosynthesis occurs mainly in the mitochondria, but there also exists an alternative synthesis route for CDP-diacylglycerol that takes place in the endoplasmic reticulum. This second route may supplement this pathway. All membrane-localized enzymes are coloured dark green in the image. First, dihydroxyacetone phosphate (or glycerone phosphate) from glycolysis is used by the cytosolic enzyme glycerol-3-phosphate dehydrogenase [NAD(+)] to synthesize sn-glycerol 3-phosphate. Second, the mitochondrial outer membrane enzyme glycerol-3-phosphate acyltransferase esterifies an acyl-group to the sn-1 position of sn-glycerol 3-phosphate to form 1-acyl-sn-glycerol 3-phosphate (lysophosphatidic acid or LPA). Third, the enzyme 1-acyl-sn-glycerol-3-phosphate acyltransferase converts LPA into phosphatidic acid (PA or 1,2-diacyl-sn-glycerol 3-phosphate) by esterifying an acyl-group to the sn-2 position of the glycerol backbone. PA is then transferred to the inner mitochondrial membrane to continue cardiolipin synthesis. Fourth, magnesium-dependent phosphatidate cytidylyltransferase catalyzes the conversion of PA into CDP-diacylglycerol. Fifth, CDP-diacylglycerol--glycerol-3-phosphate 3-phosphatidyltransferase synthesizes phosphatidylglycerophosphate (PGP). Sixth, phosphatidylglycerophosphatase and protein-tyrosine phosphatase dephosphorylates PGP to form phosphatidylglycerol (PG). Last, cardiolipin synthase catalyzes the synthesis of cardiolipin by transferring a phosphatidyl group from a second CDP-diacylglycerol to PG. It requires a divalent metal cation cofactor.

References
PMID 15057822, PMID 22673903, PMID 15489334, PMID 15632090